Tryptophan metabolism - Acinetobacter baumannii AbH12O-A2
KEGG pathway abk00380
Organism: Acinetobacter baumannii AbH12O-A2 (Prokaryotes > Bacteria > other Gammaproteobacteria > Acinetobacter)
The steps and any description are KEGG's general ones. This genome's genes are matched to them by orthology.
Class: Metabolism > Amino acid metabolism

## Reactions
* L-Formylkynurenine => L-Kynurenine. L-Formylkynurenine + H2O <=> Formate + L-Kynurenine (R01959, EC 3.5.1.9). Catalysed by arylformamidase: LX00_10755.
* 3-Hydroxy-L-kynurenine => 3-Hydroxyanthranilate. 3-Hydroxy-L-kynurenine + H2O <=> 3-Hydroxyanthranilate + L-Alanine (R02668, EC 3.7.1.3). Catalysed by kynureninase: LX00_10765.
* 3-Hydroxyanthranilate => Cinnavalininate. 2 3-Hydroxyanthranilate + 4 Oxygen <=> Cinnavalininate + 2 Superoxide + 2 Hydrogen peroxide + 2 H+ (R02670, EC 1.11.1.21, 1.11.1.6). Catalysed by catalase: katE (LX00_07045), LX00_09800, LX00_06695; catalase-peroxidase: LX00_02125.
* (Indol-3-yl)acetamide => Indole-3-acetate. (Indol-3-yl)acetamide + H2O <=> Indole-3-acetate + Ammonia (R03096, EC 3.5.1.4). Catalysed by amidase: LX00_10000.
* L-Formylkynurenine => Formylanthranilate. L-Formylkynurenine + H2O <=> Formylanthranilate + L-Alanine (R03936, EC 3.7.1.3). Catalysed by kynureninase: LX00_10765.
* Formylanthranilate => Anthranilate. Formylanthranilate + H2O <=> Formate + Anthranilate (R00988, EC 3.5.1.9). Catalysed by arylformamidase: LX00_10755.
* L-Kynurenine => Anthranilate. L-Kynurenine + H2O <=> Anthranilate + L-Alanine (R00987, EC 3.7.1.3). Catalysed by kynureninase: LX00_10765.
* 2-Oxoadipate => Glutaryl-CoA. 2-Oxoadipate + CoA + NAD+ <=> Glutaryl-CoA + CO2 + NADH + H+ (R01933, EC 1.2.1.-). Catalysed by dihydrolipoyl dehydrogenase: LX00_14515, LX00_16000, LX00_08645; 2-oxoglutarate dehydrogenase E2 component (dihydrolipoamide succinyltransferase): LX00_14520.
* Glutaryl-CoA => Crotonoyl-CoA. Glutaryl-CoA + Electron-transferring flavoprotein <=> Crotonoyl-CoA + Reduced electron-transferring flavoprotein + CO2 (R02488, EC 1.3.8.6). Catalysed by glutaryl-CoA dehydrogenase: LX00_03300.
* Crotonoyl-CoA => (S)-3-Hydroxybutanoyl-CoA. (S)-3-Hydroxybutanoyl-CoA <=> Crotonoyl-CoA + H2O (R03026, EC 4.2.1.17). Catalysed by enoyl-CoA hydratase: LX00_06635, LX00_00700, LX00_06890; 3-hydroxyacyl-CoA dehydrogenase / enoyl-CoA hydratase / 3-hydroxybutyryl-CoA epimerase: LX00_15585; 3-hydroxyacyl-CoA dehydrogenase / enoyl-CoA hydratase / 3-hydroxybutyryl-CoA epimerase / enoyl-CoA isomerase: fadB (LX00_01615).
* (S)-3-Hydroxybutanoyl-CoA => Acetoacetyl-CoA. (S)-3-Hydroxybutanoyl-CoA + NAD+ <=> Acetoacetyl-CoA + NADH + H+ (R01975, EC 1.1.1.35). Catalysed by 3-hydroxyacyl-CoA dehydrogenase / enoyl-CoA hydratase / 3-hydroxybutyryl-CoA epimerase: LX00_15585; 3-hydroxyacyl-CoA dehydrogenase / enoyl-CoA hydratase / 3-hydroxybutyryl-CoA epimerase / enoyl-CoA isomerase: fadB.
* Acetoacetyl-CoA => Acetyl-CoA. 2 Acetyl-CoA <=> CoA + Acetoacetyl-CoA (R00238, EC 2.3.1.9). Catalysed by acetyl-CoA C-acetyltransferase: LX00_15535, LX00_15580, LX00_08790, LX00_11170.
* 5-Hydroxy-N-formylkynurenine => 5-Hydroxykynurenine. 5-Hydroxy-N-formylkynurenine + H2O <=> 5-Hydroxykynurenine + Formate (R04911, EC 3.5.1.9). Catalysed by arylformamidase: LX00_10755.
